Galactose metabolism in Ketogulonicigenium vulgare (strain WSH-001)
Subsystem of Path2Models BMID000000142385, a genome-scale metabolic model of Ketogulonicigenium vulgare (strain WSH-001). It holds 6 reactions and 5 genes.
The model assigns no subsystems; reactions are grouped by the KEGG pathway of their KEGG reaction, so a group may be only a fragment of its pathway. Arrows are two-way because the pipeline did not curate directions.

1. alpha-D-Glucose 1-phosphate 1,6-phosphomutase (MNXR34277_i), EC 5.4.2.10, 5.4.2.2, 5.4.2.5, 5.4.2.6, 5.4.2.8
   alpha-D-glucose 6-phosphate(2-) <-> alpha-D-glucose 1-phosphate(2-)  (intracellular)
   Genes: KVU_1227

2. UTP:alpha-D-glucose-1-phosphate uridylyltransferase (MNXR37123_i), EC 2.7.7.9
   H(+) + diphosphate(3-) + UDP-D-glucose(2-) <-> H(+) + UTP (3-) + alpha-D-glucose 1-phosphate(2-)  (intracellular)
   Genes: KVU_2198

3. ATP:alpha-D-glucose 6-phosphotransferase (MNXR14890_i), EC 2.7.1.1, 2.7.1.2
   H(+) + alpha-D-glucose 6-phosphate(2-) + ADP <-> ATP + alpha-D-glucose  (intracellular)
   Genes: KVU_1187

4. alpha-D-Glucose 6-phosphate phosphohydrolase (MNXR14892_i), EC 3.1.3.9
   H2O + alpha-D-glucose 6-phosphate(2-) <-> phosphate + alpha-D-glucose  (intracellular)
   Genes: KVU_1187

5. sucrose glucohydrolase (MNXR55928_i), EC 3.2.1.10, 3.2.1.20, 3.2.1.26, 3.2.1.48
   sucrose + H2O <-> beta-D-fructofuranose + D-glucopyranose  (intracellular)
   Genes: KVU_1328

6. ATP:2-dehydro-3-deoxy-galactonokinase (MNXR33792_i), EC 2.7.1.58
   H(+) + ADP + 6-phosphonato-2-dehydro-3-deoxy-D-galactate(3-) <-> 2-dehydro-3-deoxy-D-galactonate + ATP  (intracellular)
   Genes: KVU_0409